One subsystem of AGORA2 Bacillus cereus 03BB108, a genome-scale metabolic model of Bacillus cereus 03BB108, version 2.01: 198 reactions and 215 genes (part 2 of 2).

- Glycerol [cytosol] ⇌ Glycerol [extracellular space]. Glycerol Transport via Channel, encoded by AK40_RS29930.
- ATP [cytosol] + Glycyl-L-glutamine [extracellular space] + H2O [cytosol] → ADP [cytosol] + Glycyl-L-glutamine [cytosol] + H+ [cytosol] + phosphate [cytosol]. Glycyl-L-glutamine transport via ABC system, encoded by (AK40_RS29315 or AK40_RS25885 or AK40_RS30665) or (AK40_RS25665 or AK40_RS08220 or AK40_RS08795 or AK40_RS30655 or AK40_RS29305 or AK40_RS28785) or (AK40_RS30660 or AK40_RS29310 or AK40_RS25880 or AK40_RS27990) or (AK40_RS25715 or AK40_RS07015 or AK40_RS14690 or AK40_RS14695 or AK40_RS25710 or AK40_RS27970 or AK40_RS11205 or AK40_RS05995 or AK40_RS30675 or AK40_RS11045 or AK40_RS28965 or AK40_RS14685 or AK40_RS25860 or AK40_RS30645 or AK40_RS06195 or AK40_RS29295 or AK40_RS25680 or AK40_RS03365).
- ATP [cytosol] + Glycyl-L-glutamate [extracellular space] + H2O [cytosol] → ADP [cytosol] + Glycyl-L-glutamate [cytosol] + H+ [cytosol] + phosphate [cytosol]. Glycyl-L-glutamate transport via ABC system, encoded by (AK40_RS29315 or AK40_RS25885 or AK40_RS30665) or (AK40_RS25665 or AK40_RS08220 or AK40_RS08795 or AK40_RS29305 or AK40_RS30655 or AK40_RS28785) or (AK40_RS27990 or AK40_RS30660 or AK40_RS29310 or AK40_RS25880) or (AK40_RS25860 or AK40_RS30645 or AK40_RS06195 or AK40_RS11045 or AK40_RS28965 or AK40_RS14685 or AK40_RS03365 or AK40_RS29295 or AK40_RS25680 or AK40_RS25715 or AK40_RS14690 or AK40_RS14695 or AK40_RS07015 or AK40_RS27970 or AK40_RS25710 or AK40_RS11205 or AK40_RS30675 or AK40_RS05995).
- Glycylleucine [extracellular space] + H+ [extracellular space] → Glycylleucine [cytosol] + H+ [cytosol]. Transport of Glycylleucine by the Apical Pept1 Amino Acid Transporters, encoded by (AK40_RS25885 or AK40_RS30665 or AK40_RS29315) or (AK40_RS28785 or AK40_RS29305 or AK40_RS30655 or AK40_RS08795 or AK40_RS08220 or AK40_RS25665) or (AK40_RS27990 or AK40_RS29310 or AK40_RS25880 or AK40_RS30660) or (AK40_RS14685 or AK40_RS28965 or AK40_RS11045 or AK40_RS06195 or AK40_RS30645 or AK40_RS25860 or AK40_RS25680 or AK40_RS29295 or AK40_RS03365 or AK40_RS11205 or AK40_RS27970 or AK40_RS25710 or AK40_RS25715 or AK40_RS14690 or AK40_RS14695 or AK40_RS07015 or AK40_RS05995 or AK40_RS30675).
- ATP [cytosol] + Glycyl-L-methionine [extracellular space] + H2O [cytosol] → ADP [cytosol] + Glycyl-L-methionine [cytosol] + H+ [cytosol] + phosphate [cytosol]. Glycyl-L-methionine transport via ABC system, encoded by (AK40_RS29315 or AK40_RS30665 or AK40_RS25885) or (AK40_RS08795 or AK40_RS08220 or AK40_RS25665 or AK40_RS28785 or AK40_RS29305 or AK40_RS30655) or (AK40_RS27990 or AK40_RS29310 or AK40_RS25880 or AK40_RS30660) or (AK40_RS30675 or AK40_RS05995 or AK40_RS11205 or AK40_RS27970 or AK40_RS25710 or AK40_RS25715 or AK40_RS07015 or AK40_RS14695 or AK40_RS14690 or AK40_RS03365 or AK40_RS25680 or AK40_RS29295 or AK40_RS06195 or AK40_RS30645 or AK40_RS25860 or AK40_RS14685 or AK40_RS28965 or AK40_RS11045).
- ATP [cytosol] + Glycylphenylalanine [extracellular space] + H2O [cytosol] → ADP [cytosol] + Glycylphenylalanine [cytosol] + H+ [cytosol] + phosphate [cytosol]. Glycyl-L-phenylalanine transport via ABC system, encoded by (AK40_RS30665 or AK40_RS25885 or AK40_RS29315) or (AK40_RS08220 or AK40_RS25665 or AK40_RS08795 or AK40_RS29305 or AK40_RS30655 or AK40_RS28785) or (AK40_RS30660 or AK40_RS25880 or AK40_RS29310 or AK40_RS27990) or (AK40_RS14685 or AK40_RS28965 or AK40_RS11045 or AK40_RS30645 or AK40_RS25860 or AK40_RS06195 or AK40_RS29295 or AK40_RS25680 or AK40_RS03365 or AK40_RS25710 or AK40_RS27970 or AK40_RS25715 or AK40_RS14695 or AK40_RS07015 or AK40_RS14690 or AK40_RS11205 or AK40_RS05995 or AK40_RS30675).
- ATP [cytosol] + Glycylproline [extracellular space] + H2O [cytosol] → ADP [cytosol] + Glycylproline [cytosol] + H+ [cytosol] + phosphate [cytosol]. Glycyl-L-proline transport via ABC system, encoded by (AK40_RS29315 or AK40_RS25885 or AK40_RS30665) or (AK40_RS08795 or AK40_RS08220 or AK40_RS25665 or AK40_RS28785 or AK40_RS29305 or AK40_RS30655) or (AK40_RS27990 or AK40_RS29310 or AK40_RS25880 or AK40_RS30660) or (AK40_RS11205 or AK40_RS27970 or AK40_RS25710 or AK40_RS25715 or AK40_RS07015 or AK40_RS14695 or AK40_RS14690 or AK40_RS30675 or AK40_RS05995 or AK40_RS06195 or AK40_RS30645 or AK40_RS25860 or AK40_RS28965 or AK40_RS14685 or AK40_RS11045 or AK40_RS03365 or AK40_RS25680 or AK40_RS29295).
- ATP [cytosol] + Glycyl-L-tyrosine [extracellular space] + H2O [cytosol] → ADP [cytosol] + Glycyl-L-tyrosine [cytosol] + H+ [cytosol] + phosphate [cytosol]. Glycyl-L-tyrosine transport via ABC system, encoded by (AK40_RS25885 or AK40_RS30665 or AK40_RS29315) or (AK40_RS29305 or AK40_RS30655 or AK40_RS28785 or AK40_RS25665 or AK40_RS08220 or AK40_RS08795) or (AK40_RS27990 or AK40_RS25880 or AK40_RS29310 or AK40_RS30660) or (AK40_RS11205 or AK40_RS27970 or AK40_RS25710 or AK40_RS25715 or AK40_RS14695 or AK40_RS07015 or AK40_RS14690 or AK40_RS05995 or AK40_RS30675 or AK40_RS28965 or AK40_RS14685 or AK40_RS11045 or AK40_RS06195 or AK40_RS30645 or AK40_RS25860 or AK40_RS29295 or AK40_RS25680 or AK40_RS03365).
- H2O [extracellular space] ⇌ H2O [cytosol]. H2O Transport via Diffusion, no gene assigned.
- Hydrogen sulfide [extracellular space] ⇌ Hydrogen sulfide [cytosol]. h2s transport (diffusion), no gene assigned.
- ATP [cytosol] + H2O [cytosol] + Protoheme [extracellular space] → ADP [cytosol] + H+ [cytosol] + Protoheme [cytosol] + phosphate [cytosol]. Heme transport via ABC system (EC 3.6.3.41), no gene assigned.
- ATP [cytosol] + H2O [cytosol] + hexanesulfonate [extracellular space] → ADP [cytosol] + H+ [cytosol] + hexanesulfonate [cytosol] + phosphate [cytosol]. hexanesulfonate transport via ABC system, encoded by AK40_RS11380 and AK40_RS11385 and AK40_RS11390.
- ATP [cytosol] + H2O [cytosol] + Hg2+ [cytosol] → ADP [cytosol] + H+ [cytosol] + Hg2+ [extracellular space] + phosphate [cytosol]. Mercury (Hg+2) ABC transporter, encoded by AK40_RS15405 or AK40_RS26950.
- H+ [extracellular space] + L-histidine [extracellular space] ⇌ H+ [cytosol] + L-histidine [cytosol]. L-histidine reversible transport via proton symport, no gene assigned.
- Hypoxanthine [extracellular space] → Hypoxanthine [cytosol]. Hypoxanthine transport irreversible, encoded by AK40_RS28555 or AK40_RS28150.
- ATP [cytosol] + H2O [cytosol] + L-isoleucine [extracellular space] → ADP [cytosol] + H+ [cytosol] + L-isoleucine [cytosol] + phosphate [cytosol]. L-isoleucine transport via ABC system, encoded by AK40_RS06530 or AK40_RS06520 or AK40_RS06540 or AK40_RS06525 or AK40_RS06535.
- H+ [extracellular space] + L-isoleucine [extracellular space] ⇌ H+ [cytosol] + L-isoleucine [cytosol]. L-isoleucine reversible transport via proton symport, encoded by AK40_RS28795 or AK40_RS28130 or AK40_RS19630 or AK40_RS04365 or AK40_RS07120 or AK40_RS06415.
- H+ [extracellular space] + Inosine [extracellular space] ⇌ H+ [cytosol] + Inosine [cytosol]. Inosine Transport in via Proton Symport, Reversible, encoded by AK40_RS23235.
- ATP [cytosol] + H2O [cytosol] + Isethionic acid [extracellular space] → ADP [cytosol] + H+ [cytosol] + Isethionic acid [cytosol] + phosphate [cytosol]. isethionate transport via ABC system, encoded by AK40_RS11390 and AK40_RS11385 and AK40_RS11380.
- Isoniazid [extracellular space] ⇌ Isoniazid [cytosol]. Isoniazid permease, no gene assigned.
- L-cysteate(1-) [extracellular space] + ATP [cytosol] + H2O [cytosol] → L-cysteate(1-) [cytosol] + ADP [cytosol] + H+ [cytosol] + phosphate [cytosol]. L-cysteate transport via ABC system, encoded by AK40_RS11380 and AK40_RS11385 and AK40_RS11390.
- ATP [cytosol] + H2O [cytosol] + L-leucine [extracellular space] → ADP [cytosol] + H+ [cytosol] + L-leucine [cytosol] + phosphate [cytosol]. L-leucine transport via ABC system, encoded by AK40_RS06530 or AK40_RS06520 or AK40_RS06540 or AK40_RS06525 or AK40_RS06535.
- H+ [extracellular space] + L-leucine [extracellular space] ⇌ H+ [cytosol] + L-leucine [cytosol]. L-leucine reversible transport via proton symport, encoded by AK40_RS07120 or AK40_RS06415 or AK40_RS28795 or AK40_RS28130 or AK40_RS04365 or AK40_RS19630.
- H+ [extracellular space] + L-lactate [extracellular space] ⇌ H+ [cytosol] + L-lactate [cytosol]. L-Lactate Reversible Transport via Proton Symport, encoded by AK40_RS23195 or AK40_RS27730 or WP_000109110.1 or AK40_RS30965 or WP_001994984.1.
- ATP [cytosol] + H2O [cytosol] + Maltohexaose [extracellular space] → ADP [cytosol] + H+ [cytosol] + Maltohexaose [cytosol] + phosphate [cytosol]. maltohexaose transport via ABC system, encoded by AK40_RS16865 or AK40_RS16860 or AK40_RS16885 or AK40_RS16870.
- ATP [cytosol] + H2O [cytosol] + maltotriose [extracellular space] → ADP [cytosol] + H+ [cytosol] + maltotriose [cytosol] + phosphate [cytosol]. Maltotriose transport via ABC system (EC 3.6.3), encoded by AK40_RS16860 and AK40_RS16870 and AK40_RS16885 and AK40_RS16865.
- ATP [cytosol] + H2O [cytosol] + Maltose [extracellular space] → ADP [cytosol] + H+ [cytosol] + Maltose [cytosol] + phosphate [cytosol]. maltose transport via ABC system (EC 3.6.3.19), encoded by AK40_RS16885 or (AK40_RS16860 and AK40_RS16870 and AK40_RS16865).
- Maltose [extracellular space] + Phosphoenolpyruvate [cytosol] → Maltose 6-phosphate [cytosol] + Pyruvate [cytosol]. maltose transport via PEP:Pyr PTS, encoded by unknown gene and AK40_RS26755 and AK40_RS26755 and AK40_RS17055.
- ATP [cytosol] + H2O [cytosol] + L-methionyl-L-alanine [extracellular space] → ADP [cytosol] + H+ [cytosol] + L-methionyl-L-alanine [cytosol] + phosphate [cytosol]. L-methionyl-L-alanine transport via ABC system, encoded by (AK40_RS29315 or AK40_RS30665 or AK40_RS25885) or (AK40_RS08795 or AK40_RS25665 or AK40_RS08220 or AK40_RS28785 or AK40_RS29305 or AK40_RS30655) or (AK40_RS29310 or AK40_RS25880 or AK40_RS30660 or AK40_RS27990) or (AK40_RS29295 or AK40_RS25680 or AK40_RS03365 or AK40_RS11045 or AK40_RS14685 or AK40_RS28965 or AK40_RS06195 or AK40_RS25860 or AK40_RS30645 or AK40_RS05995 or AK40_RS30675 or AK40_RS11205 or AK40_RS25715 or AK40_RS14695 or AK40_RS14690 or AK40_RS07015 or AK40_RS27970 or AK40_RS25710).
- ATP [cytosol] + H2O [cytosol] + D-Methionine [extracellular space] → ADP [cytosol] + H+ [cytosol] + D-Methionine [cytosol] + phosphate [cytosol]. D-methionine transport via ABC system, encoded by (AK40_RS26445 or WP_000722404.1 or WP_000735107.1 or WP_000721604.1 or AK40_RS25615 or AK40_RS21995 or AK40_RS22000) and unknown gene and (AK40_RS22005 or AK40_RS25605 or AK40_RS26440).
- ATP [cytosol] + H2O [cytosol] + L-Methionine Sulfoxide [extracellular space] → ADP [cytosol] + H+ [cytosol] + L-Methionine Sulfoxide [cytosol] + phosphate [cytosol]. L-methionine S-oxide transport via ABC system, encoded by (AK40_RS26440 or AK40_RS22005 or AK40_RS25605) and unknown gene and (WP_000735107.1 or AK40_RS21995 or AK40_RS22000 or WP_000721604.1 or AK40_RS25615 or AK40_RS26445 or WP_000722404.1).
- ATP [cytosol] + H2O [cytosol] + L-methionine-R-sulfoxide [extracellular space] → ADP [cytosol] + H+ [cytosol] + L-methionine-R-sulfoxide [cytosol] + phosphate [cytosol]. L-methionine R-oxide transport via ABC system, encoded by (WP_000735107.1 or AK40_RS22000 or AK40_RS21995 or WP_000721604.1 or AK40_RS25615 or AK40_RS26445 or WP_000722404.1) and unknown gene and (AK40_RS22005 or AK40_RS25605 or AK40_RS26440).
- ATP [cytosol] + H2O [cytosol] + L-methionine [extracellular space] → ADP [cytosol] + H+ [cytosol] + L-methionine [cytosol] + phosphate [cytosol]. L-methionine transport via ABC system, encoded by unknown gene and (AK40_RS21995 or AK40_RS22000 or AK40_RS25615 or WP_000721604.1 or WP_000735107.1 or WP_000722404.1 or AK40_RS26445) and (AK40_RS22005 or AK40_RS25605 or AK40_RS26440).
- Menaquinone 8 [cytosol] ⇌ Menaquinone 8 [extracellular space]. Menaquinone Secretion/ Uptake (Menaquinone 8), no gene assigned.
- D-Mannitol [extracellular space] + Phosphoenolpyruvate [cytosol] → D-Mannitol 1-phosphate [cytosol] + Pyruvate [cytosol]. mannitol transport via PEP:Pyr PTS, encoded by unknown genes and AK40_RS17055 and unknown genes.
- ATP [cytosol] + H2O [cytosol] + Mn2+ [extracellular space] → ADP [cytosol] + H+ [cytosol] + Mn2+ [cytosol] + phosphate [cytosol]. manganese transport via ABC system (EC 3.6.3.35), encoded by AK40_RS12640 and AK40_RS12645 and AK40_RS12650 and unknown gene.
- H+ [extracellular space] + Mn2+ [extracellular space] → H+ [cytosol] + Mn2+ [cytosol]. manganese transport in via proton symport, encoded by AK40_RS06250.
- ATP [cytosol] + H2O [cytosol] + Molybdate [extracellular space] → ADP [cytosol] + H+ [cytosol] + Molybdate [cytosol] + phosphate [cytosol]. molybdate transport via ABC system (EC 3.6.3.29), encoded by AK40_RS25750.
- ATP [cytosol] + H2O [cytosol] + 3-(n-Morpholino)Propanesulfonic Acid [extracellular space] → ADP [cytosol] + H+ [cytosol] + 3-(n-Morpholino)Propanesulfonic Acid [cytosol] + phosphate [cytosol]. MOPS transport via ABC system, encoded by AK40_RS11390 and AK40_RS11385 and AK40_RS11380.
- Menaquinone 7 [cytosol] → Menaquinone 7 [extracellular space]. Menaquinone 7 secretion, no gene assigned.
- ATP [cytosol] + H2O [cytosol] + methanesulfonate [extracellular space] → ADP [cytosol] + H+ [cytosol] + methanesulfonate [cytosol] + phosphate [cytosol]. methanesulfonate transport via ABC system (periplasm), encoded by AK40_RS11390 and AK40_RS11380 and AK40_RS11385.
- H+ [extracellular space] + Sodium [cytosol] ⇌ H+ [cytosol] + Sodium [extracellular space]. Sodium Proton Antiporter (H:Na Is 1:1), encoded by (AK40_RS22360 or AK40_RS20690 or AK40_RS19590) or AK40_RS28875 or AK40_RS28175 or (AK40_RS28175 and (WP_000711542.1 or AK40_RS26580 or WP_000844000.1 or WP_000253720.1)).
- Ammonium [extracellular space] ⇌ Ammonium [cytosol]. Transport of Ammonium ion (EC 3.2.1.18), no gene assigned.
- NMN [extracellular space] → NMN [cytosol]. NMN permease, encoded by AK40_RS25730.
- H+ [extracellular space] + Nitrite [extracellular space] ⇌ H+ [cytosol] + Nitrite [cytosol]. nitrite transport in via proton symport, reversible, encoded by AK40_RS07570 or AK40_RS31280.
- H+ [extracellular space] + Nitrate [extracellular space] → H+ [cytosol] + Nitrate [cytosol]. nitrate transport in via proton symport, encoded by AK40_RS07570.
- O2 [extracellular space] → O2 [cytosol]. O2 transport in via diffusion, no gene assigned.
- H+ [extracellular space] + octadecanoate (n-C18:0) [extracellular space] → H+ [cytosol] + octadecanoate (n-C18:0) [cytosol]. Octadecanoate transport via proton symport, no gene assigned.
- H+ [extracellular space] + Orotate [extracellular space] → H+ [cytosol] + Orotate [cytosol]. Orotate Transporter, no gene assigned.
- oxalate(2-) [cytosol] → oxalate(2-) [extracellular space]. Oxalate secretion by diffusion, no gene assigned.
- ATP [cytosol] + H2O [cytosol] + Lead [cytosol] → ADP [cytosol] + H+ [cytosol] + Lead [extracellular space] + phosphate [cytosol]. Lead (Pb+2) ABC transporter, encoded by AK40_RS26950 or AK40_RS15405.
- H+ [extracellular space] + L-phenylalanine [extracellular space] ⇌ H+ [cytosol] + L-phenylalanine [cytosol]. L-phenylalanine reversible transport via proton symport, no gene assigned.
- ATP [cytosol] + H2O [cytosol] + phosphate [extracellular space] → ADP [cytosol] + H+ [cytosol] + 2 phosphate [cytosol]. phosphate transport via ABC system (EC 3.6.3.27), encoded by (AK40_RS28270 or AK40_RS18190) and (AK40_RS18195 or AK40_RS28265) and AK40_RS18185 and (AK40_RS18200 or AK40_RS28260).
- H+ [extracellular space] + phosphate [extracellular space] → H+ [cytosol] + phosphate [cytosol]. PIt6b irreversible, encoded by AK40_RS04425.
- 3 Sodium [extracellular space] + phosphate [extracellular space] → 3 Sodium [cytosol] + phosphate [cytosol]. PIt7ir, encoded by AK40_RS28710.
- Sodium [extracellular space] + (R)-Pantothenate [extracellular space] → Sodium [cytosol] + (R)-Pantothenate [cytosol]. Pantothenate sodium symporter, encoded by AK40_RS14525.
- H+ [cytosol] + Diphosphate [cytosol] → H+ [extracellular space] + Diphosphate [extracellular space]. Diphosphate export via proton symport, encoded by AK40_RS04425.
- L-proline [extracellular space] ⇌ L-proline [cytosol]. Transport of Proline via Pat4, encoded by AK40_RS11835.
- H+ [extracellular space] + L-proline [extracellular space] → H+ [cytosol] + L-proline [cytosol]. L proline transport in via proton symport, encoded by AK40_RS11835.
- Sodium [extracellular space] + L-proline [extracellular space] → Sodium [cytosol] + L-proline [cytosol]. Na+/Proline-L Symporter, encoded by AK40_RS30915.
- ATP [cytosol] + H2O [cytosol] + Putrescine [extracellular space] → ADP [cytosol] + H+ [cytosol] + phosphate [cytosol] + Putrescine [cytosol]. Putrescine-ABC transport (EC 3.6.3.31), encoded by unknown genes and AK40_RS31185 and AK40_RS31170 and AK40_RS31180 and AK40_RS31175 and unknown gene.
- H+ [extracellular space] + Riboflavin [extracellular space] ⇌ H+ [cytosol] + Riboflavin [cytosol]. riboflavin transport in via proton symport reversible, encoded by AK40_RS04565.
- Phosphoenolpyruvate [cytosol] + Salicin [extracellular space] → Pyruvate [cytosol] + Salicin 6-phosphate [cytosol]. salicin transport via PEP:Pyr PTS, encoded by AK40_RS00720 and AK40_RS00720 and AK40_RS17055 and AK40_RS00720 and unknown gene.
- Phosphoenolpyruvate [cytosol] + D-glucitol [extracellular space] → Pyruvate [cytosol] + D-Sorbitol 6-phosphate [cytosol]. D sorbitol transport via PEPPyr PTS, encoded by unknown genes and AK40_RS17055 and unknown gene.
- H+ [extracellular space] + L-serine [extracellular space] ⇌ H+ [cytosol] + L-serine [cytosol]. L-serine reversible transport via proton symport, encoded by AK40_RS13140 or AK40_RS13820.
- H+ [extracellular space] + sulfate [extracellular space] ⇌ H+ [cytosol] + sulfate [cytosol]. sulfate transport in via proton symport, encoded by AK40_RS27955 or AK40_RS29130.
- ATP [cytosol] + H2O [cytosol] + Spermidine [extracellular space] → ADP [cytosol] + H+ [cytosol] + phosphate [cytosol] + Spermidine [cytosol]. spermidine transport via ABC system (EC 3.6.3.31), encoded by unknown genes and AK40_RS31175 and AK40_RS31170 and AK40_RS31185 and AK40_RS31180 and unknown gene.
- H+ [extracellular space] + Succinate [extracellular space] ⇌ H+ [cytosol] + Succinate [cytosol]. succinate transport via proton symport, no gene assigned.
- Phosphoenolpyruvate [cytosol] + Sucrose [extracellular space] → Pyruvate [cytosol] + Sucrose 6-phosphate [cytosol]. sucrose transport via PEP:Pyr PTS (EC 2.7.1.69), encoded by AK40_RS28585 and AK40_RS17055 and AK40_RS28585 and unknown gene.
- ATP [cytosol] + H2O [cytosol] + sulfoacetate [extracellular space] → ADP [cytosol] + H+ [cytosol] + phosphate [cytosol] + sulfoacetate [cytosol]. sulfoacetate transport via ABC system, encoded by AK40_RS11380 and AK40_RS11385 and AK40_RS11390.
- ATP [cytosol] + H2O [cytosol] + Taurine [extracellular space] → ADP [cytosol] + H+ [cytosol] + phosphate [cytosol] + Taurine [cytosol]. taurine transport via ABC system (EC 3.6.3.36), encoded by AK40_RS11390 and AK40_RS11385 and AK40_RS11380.
- H+ [extracellular space] + Thymidine [extracellular space] ⇌ H+ [cytosol] + Thymidine [cytosol]. Thymidine Transport in via Proton Symport Reversible, encoded by AK40_RS23235.
- H+ [cytosol] + Thiamin [extracellular space] ⇌ H+ [extracellular space] + Thiamin [cytosol]. Thiamine Transport in via Proton Antiport, no gene assigned.
- H+ [extracellular space] + L-threonine [extracellular space] ⇌ H+ [cytosol] + L-threonine [cytosol]. L-threonine reversible transport via proton symport, no gene assigned.
- Phosphoenolpyruvate [cytosol] + Trehalose [extracellular space] → Pyruvate [cytosol] + alpha,alpha-Trehalose 6-phosphate [cytosol]. trehalose transport via PEP:Pyr PTS (EC 2.7.1.69), encoded by AK40_RS27825 and unknown gene and AK40_RS27825 and AK40_RS17055.
- H+ [extracellular space] + L-tryptophan [extracellular space] ⇌ H+ [cytosol] + L-tryptophan [cytosol]. L-tryptophan reversible transport via proton symport, no gene assigned.
- H+ [extracellular space] + L-tyrosine [extracellular space] ⇌ H+ [cytosol] + L-tyrosine [cytosol]. L-tyrosine reversible transport via proton symport, no gene assigned.
- H+ [extracellular space] + uracil [extracellular space] → H+ [cytosol] + uracil [cytosol]. uracil transport in via proton symport, encoded by AK40_RS16240 or WP_000435934.1.
- H+ [extracellular space] + Uridine [extracellular space] ⇌ H+ [cytosol] + Uridine [cytosol]. Uridine Transport in via Proton Symport Reversible, encoded by AK40_RS23235.
- ATP [cytosol] + H2O [cytosol] + L-valine [extracellular space] → ADP [cytosol] + H+ [cytosol] + phosphate [cytosol] + L-valine [cytosol]. L-valine transport via ABC system, encoded by AK40_RS06530 or AK40_RS06520 or AK40_RS06540 or AK40_RS06525 or AK40_RS06535.
- H+ [extracellular space] + L-valine [extracellular space] ⇌ H+ [cytosol] + L-valine [cytosol]. L-valine reversible transport via proton symport, encoded by AK40_RS28795 or AK40_RS28130 or AK40_RS19630 or AK40_RS04365 or AK40_RS07120 or AK40_RS06415.
- H+ [extracellular space] + Xanthine [extracellular space] → H+ [cytosol] + Xanthine [cytosol]. xanthine transport in via proton symport, encoded by AK40_RS05000 or AK40_RS19395 or WP_000792691.1 or WP_000809214.1 or AK40_RS24140.
- L-glutamate [extracellular space] + Sodium [extracellular space] → L-glutamate [cytosol] + Sodium [cytosol]. Major Facilitator (Mfs) Tcdb:2.A.18.6.3, encoded by AK40_RS04095 or AK40_RS23125.
- Chloride [extracellular space] ⇌ Chloride [cytosol]. Major Facilitator(MFS) TCDB:2.A.1.14.6, no gene assigned.
- 7-Aminoclonazepam [extracellular space] ⇌ 7-Aminoclonazepam [cytosol]. 7-Aminoclonazepam transport, reversible, hypothetical reaction, no gene assigned.
- 7-Amino Nitrozepam [extracellular space] ⇌ 7-Amino Nitrozepam [cytosol]. 7-Amino Nitrozepam transport, reversible, hypothetical reaction, no gene assigned.
- Chloramphenicol [extracellular space] ⇌ Chloramphenicol [cytosol]. Chloramphenicol transport, reversible, hypothetical reaction, no gene assigned.
- Clonazepam [extracellular space] ⇌ Clonazepam [cytosol]. Clonazepam transport, reversible, hypothetical reaction, no gene assigned.
- Nitrosochloramphenicol [extracellular space] ⇌ Nitrosochloramphenicol [cytosol]. Nitrosochloramphenicol transport, reversible, hypothetical reaction, no gene assigned.
- Nitrazepam, Benzalin, Neozepam [extracellular space] ⇌ Nitrazepam, Benzalin, Neozepam [cytosol]. Nitrazepam transport, reversible, hypothetical reaction, no gene assigned.
- ATP [cytosol] + Cu2+ [extracellular space] + H2O [cytosol] → ADP [cytosol] + Cu2+ [cytosol] + H+ [cytosol] + phosphate [cytosol]. Copper transport via ABC system (EC 3.6.3.4), encoded by AK40_RS15405 or AK40_RS26950.
- ATP [cytosol] + Cu2+ [cytosol] + H2O [cytosol] → ADP [cytosol] + Cu2+ [extracellular space] + H+ [cytosol] + phosphate [cytosol]. Copper export via ATPase (EC 3.6.3, 3.6.3.4), encoded by AK40_RS15405 or AK40_RS26950.
- D-Glutamate [extracellular space] + H+ [cytosol] + D-Mannose [cytosol] ⇌ D-Glutamate [cytosol] + H+ [extracellular space] + D-Mannose [extracellular space]. glucose/mannose:H+ permease, encoded by AK40_RS13030.
- D-Mannose [extracellular space] + Phosphoenolpyruvate [cytosol] → D-Mannose 6-phosphate [cytosol] + Pyruvate [cytosol]. D-mannose transport via PEP:Pyr PTS, encoded by unknown genes and AK40_RS17055 and unknown genes.
- H+ [extracellular space] + D-Mannose [extracellular space] ⇌ H+ [cytosol] + D-Mannose [cytosol]. D-mannose transport in via proton symport reversible, encoded by AK40_RS13030.
- H+ [extracellular space] + L-lysine [extracellular space] ⇌ H+ [cytosol] + L-lysine [cytosol]. L-lysine reversible transport via proton symport, encoded by AK40_RS12080.
- H+ [extracellular space] + L-lysine [cytosol] → H+ [cytosol] + L-lysine [extracellular space]. L-lysine transport out via proton antiport (cytoplasm to extracellular), encoded by AK40_RS06795 or AK40_RS09025 or AK40_RS05140.
- ATP [cytosol] + H2O [cytosol] + magnesium [extracellular space] → ADP [cytosol] + H+ [cytosol] + magnesium [cytosol] + phosphate [cytosol]. magnesium transport via ABC system (EC 3.6.3.2), no gene assigned.
- magnesium [cytosol] ⇌ magnesium [extracellular space]. magnesium transport in/out via permease (no H+), encoded by (WP_000932393.1 or WP_000388906.1 or WP_000964957.1) or (WP_002003436.1 or AK40_RS17255 or AK40_RS07060 or AK40_RS12480).
- ATP [cytosol] + H2O [cytosol] + D-ribose [cytosol] → ADP [cytosol] + H+ [cytosol] + phosphate [cytosol] + D-ribose [extracellular space]. D-ribose transport out via ABC system, encoded by AK40_RS28030 and AK40_RS28020 and AK40_RS28025 and AK40_RS28035.
- ATP [cytosol] + H2O [cytosol] + D-ribose [extracellular space] → ADP [cytosol] + H+ [cytosol] + phosphate [cytosol] + D-ribose [cytosol]. D-ribose transport via ABC system (EC 3.6.3.17), encoded by AK40_RS28020 and AK40_RS28030 and AK40_RS28035 and AK40_RS28025.

Subsystem: Transport, extracellular